AGORA2 Escherichia coli BL21DE3: Transport, periplasmatic (part 2 of 6)
Organism: Escherichia coli BL21DE3
1163 reactions.

- Acetate [periplasm] ⇌ Acetate [cytosol]. acetate transporter, periplasmatic, no gene assigned.
- Adenosine [extracellular space] ⇌ Adenosine [periplasm]. Adenosine diffusion extracellular to periplasm, no gene assigned.
- Adenosine [periplasm] + H+ [periplasm] ⇌ Adenosine [cytosol] + H+ [cytosol]. Adenosine Transport Cnt3, periplasmatic, no gene assigned.
- Adenosylcobalamin [extracellular space] ⇌ Adenosylcobalamin [periplasm]. Adenosylcobalamin diffusion extracellular to periplasm, no gene assigned.
- Adenosylcobalamin [periplasm] + ATP [cytosol] + H2O [cytosol] → Adenosylcobalamin [cytosol] + ADP [cytosol] + H+ [cytosol] + phosphate [cytosol]. Adenosylcobalamin transport via ABC system, periplasmatic, no gene assigned.
- Adenosylcobalamin [cytosol] → Adenosylcobalamin [periplasm]. Release of B12 by SIMPle Diffusion, periplasmatic, no gene assigned.
- 2-Oxoglutarate [extracellular space] ⇌ 2-Oxoglutarate [periplasm]. 2-Oxoglutarate diffusion extracellular to periplasm, no gene assigned.
- 2-Oxoglutarate [periplasm] + H+ [periplasm] ⇌ 2-Oxoglutarate [cytosol] + H+ [cytosol]. 2-oxoglutarate reversible transport via symport, periplasmatic, no gene assigned.
- L-alanyl-L-aspartate [extracellular space] ⇌ L-alanyl-L-aspartate [periplasm]. L-alanyl-L-aspartate diffusion extracellular to periplasm, no gene assigned.
- L-alanyl-L-aspartate [periplasm] + ATP [cytosol] + H2O [cytosol] → ADP [cytosol] + L-alanyl-L-aspartate [cytosol] + H+ [cytosol] + phosphate [cytosol]. L-alanyl-L-aspartate transport via ABC system, periplasmatic, no gene assigned.
- L-alanyl-L-glutamine [extracellular space] ⇌ L-alanyl-L-glutamine [periplasm]. L-alanyl-L-glutamine diffusion extracellular to periplasm, no gene assigned.
- L-alanyl-L-glutamine [periplasm] + ATP [cytosol] + H2O [cytosol] → ADP [cytosol] + L-alanyl-L-glutamine [cytosol] + H+ [cytosol] + phosphate [cytosol]. L-alanyl-L-glutamine transport via ABC system, periplasmatic, no gene assigned.
- L-alanyl-L-glutamate [extracellular space] ⇌ L-alanyl-L-glutamate [periplasm]. L-alanyl-L-glutamate diffusion extracellular to periplasm, no gene assigned.
- L-alanyl-L-glutamate [periplasm] + ATP [cytosol] + H2O [cytosol] → ADP [cytosol] + L-alanyl-L-glutamate [cytosol] + H+ [cytosol] + phosphate [cytosol]. L-alanyl-L-glutamate transport via ABC system, periplasmatic, no gene assigned.
- L-alanylglycine [extracellular space] ⇌ L-alanylglycine [periplasm]. L-alanylglycine diffusion extracellular to periplasm, no gene assigned.
- L-alanylglycine [periplasm] + ATP [cytosol] + H2O [cytosol] → ADP [cytosol] + L-alanylglycine [cytosol] + H+ [cytosol] + phosphate [cytosol]. L-alanylglycine transport via ABC system, periplasmatic, no gene assigned.
- L-alanyl-L-histidine [extracellular space] ⇌ L-alanyl-L-histidine [periplasm]. L-alanyl-L-histidine diffusion extracellular to periplasm, no gene assigned.
- L-alanyl-L-histidine [periplasm] + ATP [cytosol] + H2O [cytosol] → ADP [cytosol] + L-alanyl-L-histidine [cytosol] + H+ [cytosol] + phosphate [cytosol]. L-alanyl-L-histidine transport via ABC system, periplasmatic, no gene assigned.
- L-alanyl-L-leucine [extracellular space] ⇌ L-alanyl-L-leucine [periplasm]. L-alanyl-L-leucine diffusion extracellular to periplasm, no gene assigned.
- L-alanyl-L-leucine [periplasm] + ATP [cytosol] + H2O [cytosol] → ADP [cytosol] + L-alanyl-L-leucine [cytosol] + H+ [cytosol] + phosphate [cytosol]. L-alanyl-L-leucine transport via ABC system, periplasmatic, no gene assigned.
- L-alanyl-L-threonine [extracellular space] ⇌ L-alanyl-L-threonine [periplasm]. L-alanyl-L-threonine diffusion extracellular to periplasm, no gene assigned.
- L-alanyl-L-threonine [periplasm] + ATP [cytosol] + H2O [cytosol] → ADP [cytosol] + L-alanyl-L-threonine [cytosol] + H+ [cytosol] + phosphate [cytosol]. L-alanyl-L-threonine transport via ABC system, periplasmatic, no gene assigned.
- D-alanine [extracellular space] ⇌ D-alanine [periplasm]. D-alanine diffusion extracellular to periplasm, no gene assigned.
- D-alanine [periplasm] + H+ [periplasm] ⇌ D-alanine [cytosol] + H+ [cytosol]. D-Alanine Transport via Proton Symport, periplasmatic, no gene assigned.
- L-alanine [extracellular space] ⇌ L-alanine [periplasm]. L-alanine diffusion extracellular to periplasm, no gene assigned.
- L-alanine [periplasm] ⇌ L-alanine [cytosol]. Transport of Alanine via Pat4, periplasmatic, no gene assigned.
- L-alanine [periplasm] + H+ [periplasm] → L-alanine [cytosol] + H+ [cytosol]. L-alanine transport in via proton symport, periplasmatic, no gene assigned.
- Allantoin [extracellular space] ⇌ Allantoin [periplasm]. Allantoin diffusion extracellular to periplasm, no gene assigned.
- Allantoin [periplasm] + H+ [periplasm] ⇌ Allantoin [cytosol] + H+ [cytosol]. Allatoin transport in via proton symport, periplasmatic, no gene assigned.
- 4-Hydroxyalprazolam Glucuronide [extracellular space] ⇌ 4-Hydroxyalprazolam Glucuronide [periplasm]. 4-Hydroxyalprazolam Glucuronide diffusion extracellular to periplasm, no gene assigned.
- 4-Hydroxyalprazolam Glucuronide [periplasm] + H+ [periplasm] → 4-Hydroxyalprazolam Glucuronide [cytosol] + H+ [cytosol]. Glucuronate transport in via proton symport 4-Hydroxyalprazolam Glucuronide, periplasmatic, no gene assigned.
- 4-Hydroxyalprazolam [cytosol] → 4-Hydroxyalprazolam [periplasm]. beta-glucuronidase reaction product export 4-Hydroxyalprazolam, periplasmatic, no gene assigned.
- 4-Hydroxyalprazolam [extracellular space] ⇌ 4-Hydroxyalprazolam [periplasm]. 4-Hydroxyalprazolam diffusion extracellular to periplasm, no gene assigned.
- Alpha-Hydroxyalprazolam Glucuronide [extracellular space] ⇌ Alpha-Hydroxyalprazolam Glucuronide [periplasm]. Alpha-Hydroxyalprazolam Glucuronide diffusion extracellular to periplasm, no gene assigned.
- Alpha-Hydroxyalprazolam Glucuronide [periplasm] + H+ [periplasm] → Alpha-Hydroxyalprazolam Glucuronide [cytosol] + H+ [cytosol]. Glucuronate transport in via proton symport Alpha-Hydroxyalprazolam Glucuronide, periplasmatic, no gene assigned.
- Alpha-Hydroxyalprazolam [cytosol] → Alpha-Hydroxyalprazolam [periplasm]. beta-glucuronidase reaction product export Alpha-Hydroxyalprazolam, periplasmatic, no gene assigned.
- Alpha-Hydroxyalprazolam [extracellular space] ⇌ Alpha-Hydroxyalprazolam [periplasm]. Alpha-Hydroxyalprazolam diffusion extracellular to periplasm, no gene assigned.
- Desmethylalfentanil Glucuronide (AM14 Glucuronide) [extracellular space] ⇌ Desmethylalfentanil Glucuronide (AM14 Glucuronide) [periplasm]. Desmethylalfentanil Glucuronide (AM14 Glucuronide) diffusion extracellular to periplasm, no gene assigned.
- Desmethylalfentanil Glucuronide (AM14 Glucuronide) [periplasm] + H+ [periplasm] → Desmethylalfentanil Glucuronide (AM14 Glucuronide) [cytosol] + H+ [cytosol]. Glucuronate transport in via proton symport Desmethylalfentanil Glucuronide (AM14 Glucuronide), periplasmatic, no gene assigned.
- Desmethylalfentanil (AM14) [cytosol] → Desmethylalfentanil (AM14) [periplasm]. beta-glucuronidase reaction product export Desmethylalfentanil (AM14), periplasmatic, no gene assigned.
- Desmethylalfentanil (AM14) [extracellular space] ⇌ Desmethylalfentanil (AM14) [periplasm]. Desmethylalfentanil (AM14) diffusion extracellular to periplasm, no gene assigned.
- AM1c (cyclosporine) [cytosol] → AM1c (cyclosporine) [periplasm]. beta-glucuronidase reaction product export AM1c (cyclosporine), periplasmatic, no gene assigned.
- AM1c (cyclosporine) [extracellular space] ⇌ AM1c (cyclosporine) [periplasm]. AM1c (cyclosporine) diffusion extracellular to periplasm, no gene assigned.
- AM1c-glucuronide (cyclosporine) [extracellular space] ⇌ AM1c-glucuronide (cyclosporine) [periplasm]. AM1c-glucuronide (cyclosporine) diffusion extracellular to periplasm, no gene assigned.
- AM1c-glucuronide (cyclosporine) [periplasm] + H+ [periplasm] → AM1c-glucuronide (cyclosporine) [cytosol] + H+ [cytosol]. Glucuronate transport in via proton symport AM1c-glucuronide (cyclosporine), periplasmatic, no gene assigned.
- N-(4-Hydroxyphenyl)Propanamide Glucuronide (AM5 Glucuronide) [extracellular space] ⇌ N-(4-Hydroxyphenyl)Propanamide Glucuronide (AM5 Glucuronide) [periplasm]. N-(4-Hydroxyphenyl)Propanamide Glucuronide (AM5 Glucuronide) diffusion extracellular to periplasm, no gene assigned.
- N-(4-Hydroxyphenyl)Propanamide Glucuronide (AM5 Glucuronide) [periplasm] + H+ [periplasm] → N-(4-Hydroxyphenyl)Propanamide Glucuronide (AM5 Glucuronide) [cytosol] + H+ [cytosol]. Glucuronate transport in via proton symport N-(4-Hydroxyphenyl)Propanamide Glucuronide (AM5 Glucuronide), periplasmatic, no gene assigned.
- N-(4-Hydroxyphenyl)Propanamide (AM5) [cytosol] → N-(4-Hydroxyphenyl)Propanamide (AM5) [periplasm]. beta-glucuronidase reaction product export N-(4-Hydroxyphenyl)Propanamide (AM5), periplasmatic, no gene assigned.
- N-(4-Hydroxyphenyl)Propanamide (AM5) [extracellular space] ⇌ N-(4-Hydroxyphenyl)Propanamide (AM5) [periplasm]. N-(4-Hydroxyphenyl)Propanamide (AM5) diffusion extracellular to periplasm, no gene assigned.
- Desmethylnoralfentanil Glucuronide (AM6 Glucuronide) [extracellular space] ⇌ Desmethylnoralfentanil Glucuronide (AM6 Glucuronide) [periplasm]. Desmethylnoralfentanil Glucuronide (AM6 Glucuronide) diffusion extracellular to periplasm, no gene assigned.
- Desmethylnoralfentanil Glucuronide (AM6 Glucuronide) [periplasm] + H+ [periplasm] → Desmethylnoralfentanil Glucuronide (AM6 Glucuronide) [cytosol] + H+ [cytosol]. Glucuronate transport in via proton symport Desmethylnoralfentanil Glucuronide (AM6 Glucuronide), periplasmatic, no gene assigned.
- Desmethylnoralfentanil (AM6) [cytosol] → Desmethylnoralfentanil (AM6) [periplasm]. beta-glucuronidase reaction product export Desmethylnoralfentanil (AM6), periplasmatic, no gene assigned.
- Desmethylnoralfentanil (AM6) [extracellular space] ⇌ Desmethylnoralfentanil (AM6) [periplasm]. Desmethylnoralfentanil (AM6) diffusion extracellular to periplasm, no gene assigned.
- Carboxylamiodarone Glucuronide (M19) [extracellular space] ⇌ Carboxylamiodarone Glucuronide (M19) [periplasm]. Carboxylamiodarone Glucuronide (M19) diffusion extracellular to periplasm, no gene assigned.
- Carboxylamiodarone Glucuronide (M19) [periplasm] + H+ [periplasm] → Carboxylamiodarone Glucuronide (M19) [cytosol] + H+ [cytosol]. Glucuronate transport in via proton symport Carboxylamiodarone Glucuronide (M19), periplasmatic, no gene assigned.
- Carboxylamiodarone (M12) [cytosol] → Carboxylamiodarone (M12) [periplasm]. beta-glucuronidase reaction product export Carboxylamiodarone (M12), periplasmatic, no gene assigned.
- Carboxylamiodarone (M12) [extracellular space] ⇌ Carboxylamiodarone (M12) [periplasm]. Carboxylamiodarone (M12) diffusion extracellular to periplasm, no gene assigned.
- Amiodarone Glucuronide (M16) [extracellular space] ⇌ Amiodarone Glucuronide (M16) [periplasm]. Amiodarone Glucuronide (M16) diffusion extracellular to periplasm, no gene assigned.
- Amiodarone Glucuronide (M16) [periplasm] + H+ [periplasm] → Amiodarone Glucuronide (M16) [cytosol] + H+ [cytosol]. Glucuronate transport in via proton symport Amiodarone Glucuronide (M16), periplasmatic, no gene assigned.
- Amiodarone [cytosol] → Amiodarone [periplasm]. beta-glucuronidase reaction product export Amiodarone, periplasmatic, no gene assigned.
- Amiodarone [extracellular space] ⇌ Amiodarone [periplasm]. Amiodarone diffusion extracellular to periplasm, no gene assigned.
- Amantadine M6 Glucuronide [extracellular space] ⇌ Amantadine M6 Glucuronide [periplasm]. Amantadine M6 Glucuronide diffusion extracellular to periplasm, no gene assigned.
- Amantadine M6 Glucuronide [periplasm] + H+ [periplasm] → Amantadine M6 Glucuronide [cytosol] + H+ [cytosol]. Glucuronate transport in via proton symport Amantadine M6 Glucuronide, periplasmatic, no gene assigned.
- Oxidation Product Of M3 M6 [cytosol] → Oxidation Product Of M3 M6 [periplasm]. beta-glucuronidase reaction product export Oxidation Product Of M3 M6, periplasmatic, no gene assigned.
- Oxidation Product Of M3 M6 [extracellular space] ⇌ Oxidation Product Of M3 M6 [periplasm]. Oxidation Product Of M3 M6 diffusion extracellular to periplasm, no gene assigned.
- 4-Aminobenzoylglycine Glucuronide [extracellular space] ⇌ 4-Aminobenzoylglycine Glucuronide [periplasm]. 4-Aminobenzoylglycine Glucuronide diffusion extracellular to periplasm, no gene assigned.
- 4-Aminobenzoylglycine Glucuronide [periplasm] + H+ [periplasm] → 4-Aminobenzoylglycine Glucuronide [cytosol] + H+ [cytosol]. Glucuronate transport in via proton symport 4-Aminobenzoylglycine Glucuronide, periplasmatic, no gene assigned.
- 4-Aminobenzoylglycine [cytosol] → 4-Aminobenzoylglycine [periplasm]. beta-glucuronidase reaction product export 4-Aminobenzoylglycine, periplasmatic, no gene assigned.
- 4-Aminobenzoylglycine [extracellular space] ⇌ 4-Aminobenzoylglycine [periplasm]. 4-Aminobenzoylglycine diffusion extracellular to periplasm, no gene assigned.
- 7-Amino Nitrozepam [extracellular space] ⇌ 7-Amino Nitrozepam [periplasm]. 7-Amino Nitrozepam diffusion extracellular to periplasm, no gene assigned.
- L-arabinose [extracellular space] ⇌ L-arabinose [periplasm]. L-arabinose diffusion extracellular to periplasm, no gene assigned.
- L-arabinose [periplasm] + ATP [cytosol] + H2O [cytosol] → ADP [cytosol] + L-arabinose [cytosol] + H+ [cytosol] + phosphate [cytosol]. L-arabinose transport via ABC system, periplasmatic (EC 3.6.3.17), no gene assigned.
- Arbutin [extracellular space] ⇌ Arbutin [periplasm]. Arbutin diffusion extracellular to periplasm, no gene assigned.
- Arbutin [periplasm] + Phosphoenolpyruvate [cytosol] → Arbutin 6-phosphate [cytosol] + Pyruvate [cytosol]. arbutin transport via PEP:Pyr PTS, periplasmatic, no gene assigned.
- L-arginine [extracellular space] ⇌ L-arginine [periplasm]. L-arginine diffusion extracellular to periplasm, no gene assigned.
- L-arginine [periplasm] + Ornithine [cytosol] ⇌ L-arginine [cytosol] + Ornithine [periplasm]. Y+Lat2 Utilized Transport, periplasmatic, no gene assigned.
- ATP [cytosol] + H2O [cytosol] + Ornithine [periplasm] → ADP [cytosol] + H+ [cytosol] + Ornithine [cytosol] + phosphate [cytosol]. ornithine transport via ABC system, periplasmatic (EC 3.6.3.21), no gene assigned.
- Ornithine [cytosol] + Putrescine [periplasm] ⇌ Ornithine [periplasm] + Putrescine [cytosol]. putrescine/ornithine antiporter, periplasmatic, no gene assigned.
- Ornithine [extracellular space] ⇌ Ornithine [periplasm]. Ornithine diffusion extracellular to periplasm, no gene assigned.
- Putrescine [cytosol] → Putrescine [periplasm]. putrescine excretion (cytosol to extracellular), periplasmatic, no gene assigned.
- ATP [cytosol] + H2O [cytosol] + Putrescine [periplasm] → ADP [cytosol] + H+ [cytosol] + phosphate [cytosol] + Putrescine [cytosol]. Putrescine-ABC transport, periplasmatic (EC 3.6.3.31), no gene assigned.
- H+ [periplasm] + Putrescine [periplasm] → H+ [cytosol] + Putrescine [cytosol]. putrescine transport in via proton symport, periplasmatic, no gene assigned.
- Putrescine [extracellular space] ⇌ Putrescine [periplasm]. Putrescine diffusion extracellular to periplasm, no gene assigned.
- L-asparagine [extracellular space] ⇌ L-asparagine [periplasm]. L-asparagine diffusion extracellular to periplasm, no gene assigned.
- L-asparagine [periplasm] + H+ [periplasm] ⇌ L-asparagine [cytosol] + H+ [cytosol]. L-asparagine reversible transport via proton symport, periplasmatic, no gene assigned.
- arsenite [extracellular space] ⇌ arsenite [periplasm]. arsenite diffusion extracellular to periplasm, no gene assigned.
- arsenite [periplasm] ⇌ arsenite [cytosol]. arsenite transport via diffusion, periplasmatic, no gene assigned.
- arsenate [extracellular space] ⇌ arsenate [periplasm]. arsenate diffusion extracellular to periplasm, no gene assigned.
- arsenate [periplasm] ⇌ arsenate [cytosol]. Arsenate transport via permease, periplasmatic, no gene assigned.
- L-aspartate [extracellular space] ⇌ L-aspartate [periplasm]. L-aspartate diffusion extracellular to periplasm, no gene assigned.
- L-aspartate [periplasm] + ATP [cytosol] + H2O [cytosol] → ADP [cytosol] + L-aspartate [cytosol] + H+ [cytosol] + phosphate [cytosol]. L-aspartate transport via ABC system, periplasmatic (EC 3.6.3.21), no gene assigned.
- L-aspartate [periplasm] + 2 H+ [periplasm] → L-aspartate [cytosol] + 2 H+ [cytosol]. Aspartate transport via proton symport (2 H) irreversible, periplasmatic, no gene assigned.
- L-aspartate [periplasm] + 3 H+ [periplasm] → L-aspartate [cytosol] + 3 H+ [cytosol]. L-asparate transport via proton symport (3 H), periplasmatic, no gene assigned.
- atorvastatin-acid [cytosol] → atorvastatin-acid [periplasm]. beta-glucuronidase reaction product export atorvastatin-acid, periplasmatic, no gene assigned.
- atorvastatin-acid [extracellular space] ⇌ atorvastatin-acid [periplasm]. atorvastatin-acid diffusion extracellular to periplasm, no gene assigned.
- atorvastatin-acyl-glucuronide / G2 [extracellular space] ⇌ atorvastatin-acyl-glucuronide / G2 [periplasm]. atorvastatin-acyl-glucuronide / G2 diffusion extracellular to periplasm, no gene assigned.
- atorvastatin-acyl-glucuronide / G2 [periplasm] + H+ [periplasm] → atorvastatin-acyl-glucuronide / G2 [cytosol] + H+ [cytosol]. Glucuronate transport in via proton symport atorvastatin-acyl-glucuronide / G2, periplasmatic, no gene assigned.
- atorvastatin-ether-glucuronide -G1 [extracellular space] ⇌ atorvastatin-ether-glucuronide -G1 [periplasm]. atorvastatin-ether-glucuronide -G1 diffusion extracellular to periplasm, no gene assigned.
- atorvastatin-ether-glucuronide -G1 [periplasm] + H+ [periplasm] → atorvastatin-ether-glucuronide -G1 [cytosol] + H+ [cytosol]. Glucuronate transport in via proton symport atorvastatin-ether-glucuronide -G1, periplasmatic, no gene assigned.
- atorvastatin-lactone-ether-glucuronide / G3 [extracellular space] ⇌ atorvastatin-lactone-ether-glucuronide / G3 [periplasm]. atorvastatin-lactone-ether-glucuronide / G3 diffusion extracellular to periplasm, no gene assigned.
- atorvastatin-lactone-ether-glucuronide / G3 [periplasm] + H+ [periplasm] → atorvastatin-lactone-ether-glucuronide / G3 [cytosol] + H+ [cytosol]. Glucuronate transport in via proton symport atorvastatin-lactone-ether-glucuronide / G3, periplasmatic, no gene assigned.
- atorvastatin-lactone [cytosol] → atorvastatin-lactone [periplasm]. beta-glucuronidase reaction product export atorvastatin-lactone, periplasmatic, no gene assigned.
- atorvastatin-lactone [extracellular space] ⇌ atorvastatin-lactone [periplasm]. atorvastatin-lactone diffusion extracellular to periplasm, no gene assigned.
- Bis-(P-Hydroxy-Phenyl)-Pyridyl-2-Methane Glucuronide [extracellular space] ⇌ Bis-(P-Hydroxy-Phenyl)-Pyridyl-2-Methane Glucuronide [periplasm]. Bis-(P-Hydroxy-Phenyl)-Pyridyl-2-Methane Glucuronide diffusion extracellular to periplasm, no gene assigned.
- Bis-(P-Hydroxy-Phenyl)-Pyridyl-2-Methane Glucuronide [periplasm] + H+ [periplasm] → Bis-(P-Hydroxy-Phenyl)-Pyridyl-2-Methane Glucuronide [cytosol] + H+ [cytosol]. Glucuronate transport in via proton symport Bis-(P-Hydroxy-Phenyl)-Pyridyl-2-Methane Glucuronide, periplasmatic, no gene assigned.
- (Bis-(P-Hydroxyphenyl)-Pyridyl-2-Methane [cytosol] → (Bis-(P-Hydroxyphenyl)-Pyridyl-2-Methane [periplasm]. beta-glucuronidase reaction product export (Bis-(P-Hydroxyphenyl)-Pyridyl-2-Methane, periplasmatic, no gene assigned.
- (Bis-(P-Hydroxyphenyl)-Pyridyl-2-Methane [extracellular space] ⇌ (Bis-(P-Hydroxyphenyl)-Pyridyl-2-Methane [periplasm]. (Bis-(P-Hydroxyphenyl)-Pyridyl-2-Methane diffusion extracellular to periplasm, no gene assigned.
- BILR 355 [cytosol] → BILR 355 [periplasm]. beta-glucuronidase reaction product export BILR 355, periplasmatic, no gene assigned.
- BILR 355 [extracellular space] ⇌ BILR 355 [periplasm]. BILR 355 diffusion extracellular to periplasm, no gene assigned.
- BILR M10 [extracellular space] ⇌ BILR M10 [periplasm]. BILR M10 diffusion extracellular to periplasm, no gene assigned.
- BILR M10 [periplasm] + H+ [periplasm] → BILR M10 [cytosol] + H+ [cytosol]. Glucuronate transport in via proton symport BILR M10, periplasmatic, no gene assigned.
- BILR M12 [extracellular space] ⇌ BILR M12 [periplasm]. BILR M12 diffusion extracellular to periplasm, no gene assigned.
- BILR M12 [periplasm] + H+ [periplasm] → BILR M12 [cytosol] + H+ [cytosol]. Glucuronate transport in via proton symport BILR M12, periplasmatic, no gene assigned.
- BILR M14 [cytosol] → BILR M14 [periplasm]. beta-glucuronidase reaction product export BILR M14, periplasmatic, no gene assigned.
- BILR M14 [extracellular space] ⇌ BILR M14 [periplasm]. BILR M14 diffusion extracellular to periplasm, no gene assigned.
- BILR M15 [extracellular space] ⇌ BILR M15 [periplasm]. BILR M15 diffusion extracellular to periplasm, no gene assigned.
- BILR M15 [periplasm] + H+ [periplasm] → BILR M15 [cytosol] + H+ [cytosol]. Glucuronate transport in via proton symport BILR M15, periplasmatic, no gene assigned.
- BILR M16 [extracellular space] ⇌ BILR M16 [periplasm]. BILR M16 diffusion extracellular to periplasm, no gene assigned.
- BILR M16 [periplasm] + H+ [periplasm] → BILR M16 [cytosol] + H+ [cytosol]. Glucuronate transport in via proton symport BILR M16, periplasmatic, no gene assigned.
- BILR M7 [cytosol] → BILR M7 [periplasm]. beta-glucuronidase reaction product export BILR M7, periplasmatic, no gene assigned.
- BILR M7 [extracellular space] ⇌ BILR M7 [periplasm]. BILR M7 diffusion extracellular to periplasm, no gene assigned.
- Bosentan Glucuronide [extracellular space] ⇌ Bosentan Glucuronide [periplasm]. Bosentan Glucuronide diffusion extracellular to periplasm, no gene assigned.
- Bosentan Glucuronide [periplasm] + H+ [periplasm] → Bosentan Glucuronide [cytosol] + H+ [cytosol]. Glucuronate transport in via proton symport Bosentan Glucuronide, periplasmatic, no gene assigned.
- Bosentan [cytosol] → Bosentan [periplasm]. beta-glucuronidase reaction product export Bosentan, periplasmatic, no gene assigned.
- Bosentan [extracellular space] ⇌ Bosentan [periplasm]. Bosentan diffusion extracellular to periplasm, no gene assigned.
- Biotin [extracellular space] ⇌ Biotin [periplasm]. Biotin diffusion extracellular to periplasm, no gene assigned.
- Biotin [periplasm] ⇌ Biotin [cytosol]. Biotin uptake via permease (reversible), periplasmatic, no gene assigned.
- butanesulfonate [extracellular space] ⇌ butanesulfonate [periplasm]. butanesulfonate diffusion extracellular to periplasm, no gene assigned.
- ATP [cytosol] + butanesulfonate [periplasm] + H2O [cytosol] → ADP [cytosol] + butanesulfonate [cytosol] + H+ [cytosol] + phosphate [cytosol]. butanesulfonate transport via ABC system, periplasmatic, no gene assigned.
- Butyrate [extracellular space] ⇌ Butyrate [periplasm]. butyrate diffusion extracellular to periplasm, no gene assigned.
- Butyrate [periplasm] + H+ [periplasm] ⇌ Butyrate [cytosol] + H+ [cytosol]. Butyrate Transport via Proton Symport, Reversible, periplasmatic, no gene assigned.
- Benzamide [periplasm] + H+ [periplasm] ⇌ Benzamide [cytosol] + H+ [cytosol]. Benzamide transport via proton symport, periplasm, no gene assigned.
- Benzoic Acid Glucuronide [extracellular space] ⇌ Benzoic Acid Glucuronide [periplasm]. Benzoic Acid Glucuronide diffusion extracellular to periplasm, no gene assigned.
- Benzoic Acid Glucuronide [periplasm] + H+ [periplasm] → Benzoic Acid Glucuronide [cytosol] + H+ [cytosol]. Glucuronate transport in via proton symport Benzoic Acid Glucuronide, periplasmatic, no gene assigned.
- benzoate [cytosol] → benzoate [periplasm]. beta-glucuronidase reaction product export Benzoate, periplasmatic, no gene assigned.
- benzoate [extracellular space] ⇌ benzoate [periplasm]. benzoate diffusion extracellular to periplasm, no gene assigned.
- chenodeoxycholate [extracellular space] ⇌ chenodeoxycholate [periplasm]. chenodeoxycholate diffusion extracellular to periplasm, no gene assigned.
- chenodeoxycholate [periplasm] + H+ [periplasm] ⇌ chenodeoxycholate [cytosol] + H+ [cytosol]. Bile acid transport, chenodeoxycholate, periplasmatic, no gene assigned.
- calcium(2+) [extracellular space] ⇌ calcium(2+) [periplasm]. calcium(2+) diffusion extracellular to periplasm (EC 3.6.3.8), no gene assigned.
- calcium(2+) [periplasm] + H+ [cytosol] → calcium(2+) [cytosol] + H+ [periplasm]. Calcium transport via proton antiport, irreversible, periplasmatic, no gene assigned.
- S-carboxy ibuprofen glucuronide [extracellular space] ⇌ S-carboxy ibuprofen glucuronide [periplasm]. S-carboxy ibuprofen glucuronide diffusion extracellular to periplasm, no gene assigned.
- S-carboxy ibuprofen glucuronide [periplasm] + H+ [periplasm] → S-carboxy ibuprofen glucuronide [cytosol] + H+ [cytosol]. Glucuronate transport in via proton symport (in),S-carboxy ibuprofen glucuronide, periplasmatic, no gene assigned.
- S-carboxy ibuprofen [cytosol] → S-carboxy ibuprofen [periplasm]. beta-glucuronidase reaction product export,S-carboxy ibuprofen, periplasmatic, no gene assigned.
- S-carboxy ibuprofen [extracellular space] ⇌ S-carboxy ibuprofen [periplasm]. S-carboxy ibuprofen diffusion extracellular to periplasm, no gene assigned.
- Cob(I)alamin [extracellular space] ⇌ Cob(I)alamin [periplasm]. Cob(I)alamin diffusion extracellular to periplasm, no gene assigned.
- ATP [cytosol] + Cob(I)alamin [periplasm] + H2O [cytosol] → ADP [cytosol] + Cob(I)alamin [cytosol] + H+ [cytosol] + phosphate [cytosol]. Cob(1)alamin transport via ABC system, periplasmatic (EC 3.6.3.33), no gene assigned.
- Cob(I)alamin [cytosol] → Cob(I)alamin [periplasm]. Cobalamin secretion, periplasmatic, no gene assigned.
- Cob(II)alamin [extracellular space] ⇌ Cob(II)alamin [periplasm]. Cob(II)alamin diffusion extracellular to periplasm, no gene assigned.
- ATP [cytosol] + Cob(II)alamin [periplasm] + H2O [cytosol] → ADP [cytosol] + Cob(II)alamin [cytosol] + H+ [cytosol] + phosphate [cytosol]. Cob(II)alamin transport via ABC system, periplasmatic, no gene assigned.
- Carbamazepine Glucuronide [extracellular space] ⇌ Carbamazepine Glucuronide [periplasm]. Carbamazepine Glucuronide diffusion extracellular to periplasm, no gene assigned.
- Carbamazepine Glucuronide [periplasm] + H+ [periplasm] → Carbamazepine Glucuronide [cytosol] + H+ [cytosol]. Glucuronate transport in via proton symport Carbamazepine Glucuronide, periplasmatic, no gene assigned.
- Carbamazepine [cytosol] → Carbamazepine [periplasm]. beta-glucuronidase reaction product export Carbamazepine, periplasmatic, no gene assigned.
- Carbamazepine [extracellular space] ⇌ Carbamazepine [periplasm]. Carbamazepine diffusion extracellular to periplasm, no gene assigned.
- ATP [cytosol] + Cadmium [cytosol] + H2O [cytosol] → ADP [cytosol] + Cadmium [periplasm] + H+ [cytosol] + phosphate [cytosol]. cadmium transport out via ABC system, periplasmatic, no gene assigned.
- Cadmium [extracellular space] ⇌ Cadmium [periplasm]. Cadmium diffusion extracellular to periplasm, no gene assigned.
- CD6168 Glucuronide [extracellular space] ⇌ CD6168 Glucuronide [periplasm]. CD6168 Glucuronide diffusion extracellular to periplasm, no gene assigned.
- CD6168 Glucuronide [periplasm] + H+ [periplasm] → CD6168 Glucuronide [cytosol] + H+ [cytosol]. Glucuronate transport in via proton symport CD6168 Glucuronide, periplasmatic, no gene assigned.
- CD6168 [cytosol] → CD6168 [periplasm]. beta-glucuronidase reaction product export CD6168, periplasmatic, no gene assigned.
- CD6168 [extracellular space] ⇌ CD6168 [periplasm]. CD6168 diffusion extracellular to periplasm, no gene assigned.
- L-cysteinylglycine [extracellular space] ⇌ L-cysteinylglycine [periplasm]. L-cysteinylglycine diffusion extracellular to periplasm, no gene assigned.
- ATP [cytosol] + L-cysteinylglycine [periplasm] + H2O [cytosol] → ADP [cytosol] + L-cysteinylglycine [cytosol] + H+ [cytosol] + phosphate [cytosol]. L-cysteinylglycine transport via ABC system, periplasmatic, no gene assigned.
- Chloramphenicol 3-Glucuronide [extracellular space] ⇌ Chloramphenicol 3-Glucuronide [periplasm]. Chloramphenicol 3-Glucuronide diffusion extracellular to periplasm, no gene assigned.
- Chloramphenicol 3-Glucuronide [periplasm] + H+ [periplasm] → Chloramphenicol 3-Glucuronide [cytosol] + H+ [cytosol]. Glucuronate transport in via proton symport Chloramphenicol 3-Glucuronide, periplasmatic, no gene assigned.
- Chloramphenicol [cytosol] → Chloramphenicol [periplasm]. beta-glucuronidase reaction product export Chloramphenicol, periplasmatic, no gene assigned.
- Chloramphenicol [extracellular space] ⇌ Chloramphenicol [periplasm]. Chloramphenicol diffusion extracellular to periplasm, no gene assigned.
- Cholate [extracellular space] ⇌ Cholate [periplasm]. Cholate diffusion extracellular to periplasm, no gene assigned.
- Cholate [periplasm] + H+ [periplasm] ⇌ Cholate [cytosol] + H+ [cytosol]. Bile acid transport, cholate, periplasmatic, no gene assigned.
- Choline [extracellular space] ⇌ Choline [periplasm]. Choline diffusion extracellular to periplasm, no gene assigned.
- Choline [periplasm] + H+ [periplasm] ⇌ Choline [cytosol] + H+ [cytosol]. choline transport via proton symport, reversible, periplasmatic, no gene assigned.
- Citrate [extracellular space] ⇌ Citrate [periplasm]. Citrate diffusion extracellular to periplasm, no gene assigned.
- Citrate [periplasm] + Succinate [cytosol] ⇌ Citrate [cytosol] + Succinate [periplasm]. Citrate transport via succinate antiport, periplasmatic, no gene assigned.
- 2 H+ [periplasm] + Succinate [periplasm] → 2 H+ [cytosol] + Succinate [cytosol]. succinate transport via proton symport (2 H), periplasmatic, no gene assigned.
- Succinate [cytosol] ⇌ Succinate [periplasm]. Succinate transport via diffusion, periplasmatic, no gene assigned.
- 3 H+ [periplasm] + Succinate [periplasm] → 3 H+ [cytosol] + Succinate [cytosol]. Succintate transport via proton symport (3 H), periplasmatic, no gene assigned.
- Succinate [extracellular space] ⇌ Succinate [periplasm]. Succinate diffusion extracellular to periplasm, no gene assigned.
- ATP [cytosol] + 2 Citrate [periplasm] + Fe3+ [periplasm] + H2O [cytosol] → ADP [cytosol] + 2 Citrate [cytosol] + Fe3+ [cytosol] + H+ [cytosol] + phosphate [cytosol]. iron (III) dicitrate transport via ABC system, periplasmatic, no gene assigned.
- Carboxycelecoxib Glucuronide [extracellular space] ⇌ Carboxycelecoxib Glucuronide [periplasm]. Carboxycelecoxib Glucuronide diffusion extracellular to periplasm, no gene assigned.
- Carboxycelecoxib Glucuronide [periplasm] + H+ [periplasm] → Carboxycelecoxib Glucuronide [cytosol] + H+ [cytosol]. Glucuronate transport in via proton symport Carboxycelecoxib Glucuronide, periplasmatic, no gene assigned.
- Carboxycelecoxib [cytosol] → Carboxycelecoxib [periplasm]. beta-glucuronidase reaction product export Carboxycelecoxib, periplasmatic, no gene assigned.
- Carboxycelecoxib [extracellular space] ⇌ Carboxycelecoxib [periplasm]. Carboxycelecoxib diffusion extracellular to periplasm, no gene assigned.
- Celecoxib Glucuronide [extracellular space] ⇌ Celecoxib Glucuronide [periplasm]. Celecoxib Glucuronide diffusion extracellular to periplasm, no gene assigned.
- Celecoxib Glucuronide [periplasm] + H+ [periplasm] → Celecoxib Glucuronide [cytosol] + H+ [cytosol]. Glucuronate transport in via proton symport Celecoxib Glucuronide, periplasmatic, no gene assigned.
- Celecoxib [cytosol] → Celecoxib [periplasm]. beta-glucuronidase reaction product export Celecoxib, periplasmatic, no gene assigned.
- Celecoxib [extracellular space] ⇌ Celecoxib [periplasm]. Celecoxib diffusion extracellular to periplasm, no gene assigned.
- Clopidogrel Carboxylic Acid [cytosol] → Clopidogrel Carboxylic Acid [periplasm]. beta-glucuronidase reaction product export Clopidogrel Carboxylic Acid, periplasmatic, no gene assigned.
- Clopidogrel Carboxylic Acid [extracellular space] ⇌ Clopidogrel Carboxylic Acid [periplasm]. Clopidogrel Carboxylic Acid diffusion extracellular to periplasm, no gene assigned.
- Clopidogrel Acyl-Beta-D-Glucuronide [extracellular space] ⇌ Clopidogrel Acyl-Beta-D-Glucuronide [periplasm]. Clopidogrel Acyl-Beta-D-Glucuronide diffusion extracellular to periplasm, no gene assigned.
- Clopidogrel Acyl-Beta-D-Glucuronide [periplasm] + H+ [periplasm] → Clopidogrel Acyl-Beta-D-Glucuronide [cytosol] + H+ [cytosol]. Glucuronate transport in via proton symport Clopidogrel Acyl-Beta-D-Glucuronide, periplasmatic, no gene assigned.
- Chloride [extracellular space] ⇌ Chloride [periplasm]. Chloride diffusion extracellular to periplasm, no gene assigned.
- Chloride [periplasm] ⇌ Chloride [cytosol]. Major Facilitator(MFS) TCDB:2.A.1.14.6, periplasmatic, no gene assigned.
- CO2 [extracellular space] ⇌ CO2 [periplasm]. carbon dioxide diffusion extracellular to periplasm, no gene assigned.
- CO2 [periplasm] ⇌ CO2 [cytosol]. CO2 Transporter via Diffusion, periplasmatic, no gene assigned.
- Co2+ [extracellular space] ⇌ Co2+ [periplasm]. Co2+ diffusion extracellular to periplasm, no gene assigned.
- Co2+ [cytosol] ⇌ Co2+ [periplasm]. cobalt transport in/out via permease (no H+), periplasmatic, no gene assigned.
- L-Carnitine [extracellular space] ⇌ L-Carnitine [periplasm]. L-Carnitine diffusion extracellular to periplasm, no gene assigned.
- L-Carnitine [periplasm] + gamma-butyrobetaine [cytosol] ⇌ L-Carnitine [cytosol] + gamma-butyrobetaine [periplasm]. Carnitine/butyrobetaine antiporter, periplasmatic, no gene assigned.
- gamma-butyrobetaine [extracellular space] ⇌ gamma-butyrobetaine [periplasm]. gamma-butyrobetaine diffusion extracellular to periplasm, no gene assigned.
- cerivastatin-M1 [cytosol] → cerivastatin-M1 [periplasm]. beta-glucuronidase reaction product export cerivastatin-M1, periplasmatic, no gene assigned.
- cerivastatin-M1 [extracellular space] ⇌ cerivastatin-M1 [periplasm]. cerivastatin-M1 diffusion extracellular to periplasm, no gene assigned.
- cerivastatin-M23 [cytosol] → cerivastatin-M23 [periplasm]. beta-glucuronidase reaction product export cerivastatin-M23, periplasmatic, no gene assigned.